Path2Models BMID000000141900: Pyrimidine metabolism
Organism: Arthrobacter arilaitensis (strain DSM 16368 / CIP 108037 / JCM 13566 / Re117)
71 reactions and 81 genes.
The model assigns no subsystems; reactions are grouped by the KEGG pathway of their KEGG reaction, so a group may be only a fragment of its pathway. Arrows are two-way because the pipeline did not curate directions.

1. ATP:UMP phosphotransferase, EC 2.7.4.14, 2.7.4.22, 2.7.4.25, 2.7.4.4
   UDP + ADP <=> ATP + UMP(2-)  (intracellular)
   Genes: pyrH [AARI_09660] or cmk [AARI_11880] or MetaCyc_GI6T_1047_MONOMER or MetaCyc_GI6T_1277_MONOMER

2. UMP:diphosphate phospho-alpha-D-ribosyltransferase, EC 2.4.2.9
   uracil + 5-phosphoribosyl diphosphate <=> diphosphate(3-) + UMP(2-)  (intracellular)
   Genes: upp [AARI_04840] or pyrR [AARI_17180] or MetaCyc_GI6T_516_MONOMER or MetaCyc_GI6T_1863_MONOMER

3. Orotidine-5'-phosphate:diphosphate phospho-alpha-D-ribosyl-transferase, EC 2.4.2.10
   orotate + 5-phosphoribosyl diphosphate <=> diphosphate(3-) + orotidine 5'-phosphate(3-)  (intracellular)
   Genes: pyrE [AARI_01960] or MetaCyc_GI6T_215_MONOMER

4. orotidine-5'-phosphate carboxy-lyase (UMP-forming), EC 4.1.1.23
   H(+) + orotidine 5'-phosphate(3-) <=> CO(2) + UMP(2-)  (intracellular)
   Genes: pyrF [AARI_17120] or MetaCyc_GI6T_1857_MONOMER

5. ATP:uridine 5'-phosphotransferase, EC 2.7.1.48
   H(+) + ADP + UMP(2-) <=> uridine + ATP  (intracellular)
   Genes: AARI_RS09645 [AARI_17760] or MetaCyc_GI6T_1922_MONOMER

6. UTP:uridine 5'-phosphotransferase, EC 2.7.1.48
   2 H(+) + UDP + UMP(2-) <=> UTP (3-) + uridine  (intracellular)
   Genes: AARI_RS09645 [AARI_17760]

7. GTP:uridine 5'-phosphotransferase, EC 2.7.1.48
   H(+) + uridine + GTP <=> H(+) + GDP(2-) + UMP(2-)  (intracellular)
   Genes: AARI_RS09645 [AARI_17760] or MetaCyc_GI6T_1922_MONOMER

8. GTP:cytidine 5'-phosphotransferase, EC 2.7.1.-, 2.7.1.48
   H(+) + cytidine + GTP <=> H(+) + GDP(2-) + CMP  (intracellular)
   Genes: AARI_RS09645 [AARI_17760]

9. ITP:uridine 5'-phosphotransferase, EC 2.7.1.48
   2 H(+) + UMP(2-) + IDP <=> uridine + ITP(3-)  (intracellular)
   Genes: AARI_RS09645 [AARI_17760]

10. ITP:cytidine 5'-phosphotransferase, EC 2.7.1.48
   2 H(+) + CMP + IDP <=> cytidine + ITP(3-)  (intracellular)
   Genes: AARI_RS09645 [AARI_17760]

11. ATP:cytidine 5'-phosphotransferase, EC 2.7.1.-, 2.7.1.48, 2.7.1.76
   H(+) + CMP + ADP <=> ATP + cytidine  (intracellular)
   Genes: AARI_RS09645 [AARI_17760]

12. UTP:cytidine 5'-phosphotransferase, EC 2.7.1.48
   2 H(+) + UDP + CMP <=> UTP (3-) + cytidine  (intracellular)
   Genes: AARI_RS09645 [AARI_17760]

13. dATP:cytidine 5'-phosphotransferase, EC 2.7.1.48
   H(+) + CMP + dADP <=> dATP + cytidine  (intracellular)
   Genes: AARI_RS09645 [AARI_17760]

14. dGTP:cytidine 5'-phosphotransferase, EC 2.7.1.48
   2 H(+) + CMP + dGDP <=> cytidine + dGTP(3-)  (intracellular)
   Genes: AARI_RS09645 [AARI_17760]

15. dTTP:cytidine 5'-phosphotransferase, EC 2.7.1.48
   2 H(+) + dTDP + CMP <=> cytidine + dTTP(3-)  (intracellular)
   Genes: AARI_RS09645 [AARI_17760]

16. dCTP:cytidine 5'-phosphotransferase, EC 2.7.1.48
   2 H(+) + CMP + dCDP <=> cytidine + dCTP(3-)  (intracellular)
   Genes: AARI_RS09645 [AARI_17760]

17. dUTP:cytidine 5'-phosphotransferase, EC 2.7.1.48
   2 H(+) + CMP + dUDP <=> cytidine + dUTP(3-)  (intracellular)
   Genes: AARI_RS09645 [AARI_17760]

18. Cytidine-5'-monophosphate phosphohydrolase, EC 3.1.3.1, 3.1.3.2, 3.1.3.5
   H2O + CMP <=> cytidine + phosphate  (intracellular)
   Genes: AARI_RS01800 [AARI_02770]

19. Cytidine aminohydrolase, EC 3.5.4.5
   H(+) + H2O + cytidine <=> NH4(+) + uridine  (intracellular)
   Genes: AARI_RS04200 [AARI_07330] or MetaCyc_GI6T_795_MONOMER

20. CTP aminohydrolase, EC 3.5.4.13
   H(+) + H2O + CTP(3-) <=> UTP (3-) + NH4(+)  (intracellular)
   Genes: dcd [AARI_25560]

21. UTP:ammonia ligase (ADP-forming), EC 6.3.4.2
   2 H(+) + CTP(3-) + ADP + phosphate <=> UTP (3-) + NH4(+) + ATP  (intracellular)
   Genes: AARI_RS06420 [AARI_11630]

22. dCTP aminohydrolase, EC 3.5.4.13, 3.5.4.14
   H(+) + H2O + dCTP(3-) <=> NH4(+) + dUTP(3-)  (intracellular)
   Genes: dcd [AARI_25560] or MetaCyc_GI6T_2760_MONOMER

23. dUTP:uridine 5'-phosphotransferase, EC 2.7.1.48
   2 H(+) + dUDP + UMP(2-) <=> uridine + dUTP(3-)  (intracellular)
   Genes: AARI_RS09645 [AARI_17760]

24. dUTP nucleotidohydrolase, EC 3.6.1.19, 3.6.1.23
   H2O + dUTP(3-) <=> H(+) + diphosphate(3-) + dUMP  (intracellular)
   Genes: dut [AARI_20070] or rdgB [AARI_12970] or MetaCyc_GI6T_2181_MONOMER

25. ATP:dUMP phosphotransferase, EC 2.7.4.14, 2.7.4.22, 2.7.4.25, 2.7.4.4, 2.7.4.9, 2.7.4.-
   dUDP + ADP <=> dUMP + ATP  (intracellular)
   Genes: AARI_RS02065 [AARI_03330] or tmk [AARI_05200]

26. ATP:deoxyuridine 5'-phosphotransferase, EC 2.7.1.21, 2.7.1.76
   H(+) + dUMP + ADP <=> ATP + 2'-deoxyuridine  (intracellular)
   Genes: AARI_RS01455 [AARI_02170] or MetaCyc_GI6T_236_MONOMER

27. Deoxycytidine aminohydrolase, EC 3.5.4.14, 3.5.4.5
   H(+) + H2O + 2'-deoxycytidine <=> NH4(+) + 2'-deoxyuridine  (intracellular)
   Genes: AARI_RS04200 [AARI_07330]

28. deoxyuridine:orthophosphate 2-deoxy-D-ribosyltransferase, EC 2.4.2.1, 2.4.2.2, 2.4.2.23, 2.4.2.4
   2'-deoxyuridine + phosphate <=> uracil + 2-deoxy-alpha-D-ribose 1-phosphate(2-)  (intracellular)
   Genes: AARI_RS04705 [AARI_08250] or AARI_RS04205 [AARI_07340] or MetaCyc_GI6T_796_MONOMER

29. thymidine:phosphate deoxy-alpha-D-ribosyltransferase, EC 2.4.2.2, 2.4.2.4
   thymidine + phosphate <=> thymine + 2-deoxy-alpha-D-ribose 1-phosphate(2-)  (intracellular)
   Genes: AARI_RS04205 [AARI_07340] or MetaCyc_GI6T_796_MONOMER

30. Cytosine aminohydrolase, EC 3.5.4.1
   H(+) + H2O + cytosine <=> NH4(+) + uracil  (intracellular)
   Genes: MetaCyc_GI6T_515_MONOMER

31. Uridine:phosphate alpha-D-ribosyltransferase, EC 2.4.2.2, 2.4.2.3
   uridine + phosphate <=> uracil + alpha-D-ribose 1-phosphate(2-)  (intracellular)

32. uracil hydro-lyase (adding D-ribose 5-phosphate;pseudouridine-5'-phosphate-forming), EC 3.2.-.-, 4.2.1.70
   H2O + pseudouridine 5'-phosphate(2-) <=> uracil + D-ribose 5-phosphate  (intracellular)
   Genes: MetaCyc_GI6T_451_MONOMER or MetaCyc_GI6T_1111_MONOMER or MetaCyc_GI6T_1275_MONOMER or MetaCyc_GI6T_2242_MONOMER or MetaCyc_GI6T_2398_MONOMER or MetaCyc_GI6T_2514_MONOMER

33. 5,10-Methylenetetrahydrofolate:dUMP C-methyltransferase, EC 2.1.1.45
   (6R)-5,10-methylenetetrahydrofolate + dUMP <=> dTMP + dihydrofolate(2-)  (intracellular)
   Genes: AARI_RS12895 [AARI_23850] or MetaCyc_GI6T_2584_MONOMER

34. ATP:dTMP phosphotransferase, EC 2.7.4.12, 2.7.4.9
   dTDP + ADP <=> dTMP + ATP  (intracellular)
   Genes: AARI_RS02065 [AARI_03330] or tmk [AARI_05200] or MetaCyc_GI6T_360_MONOMER or MetaCyc_GI6T_561_MONOMER

35. Thymidylate 5'-phosphohydrolase, EC 3.1.3.35, 3.1.3.5
   H2O + dTMP <=> thymidine + phosphate  (intracellular)
   Genes: AARI_RS01800 [AARI_02770]

36. ATP:thymidine 5'-phosphotransferase, EC 2.7.1.21
   H(+) + dTMP + ADP <=> ATP + thymidine  (intracellular)
   Genes: AARI_RS01455 [AARI_02170] or MetaCyc_GI6T_236_MONOMER

37. UTP:RNA uridylyltransferase, EC 2.7.7.48, 2.7.7.52, 2.7.7.6
   diphosphate(3-) + A 3'-phosphopolynucleotide <=> UTP (3-) + A 3'-phosphopolynucleotide  (intracellular)
   Genes: rpoZ [AARI_17090] or AARI_RS12580 [AARI_23210] or AARI_RS12765 [AARI_23590] or rpoB [AARI_23600]

38. polyribonucleotide:phosphate uridylyltransferase, EC 2.7.7.8
   UDP + A 3'-phosphopolynucleotide <=> A 3'-phosphopolynucleotide + phosphate  (intracellular)
   Genes: AARI_RS05925 [AARI_10660]

39. CTP:RNA cytidylyltransferase (DNA-directed), EC 2.7.7.48, 2.7.7.6
   A 3'-phosphopolynucleotide + CTP(3-) <=> diphosphate(3-) + A 3'-phosphopolynucleotide  (intracellular)
   Genes: rpoZ [AARI_17090] or AARI_RS12580 [AARI_23210] or AARI_RS12765 [AARI_23590] or rpoB [AARI_23600]

40. polyribonucleotide:phosphate cytidylyltransferase, EC 2.7.7.8
   CDP + A 3'-phosphopolynucleotide <=> A 3'-phosphopolynucleotide + phosphate  (intracellular)
   Genes: AARI_RS05925 [AARI_10660]

41. Deoxycytidine triphosphate:DNA deoxynucleotidyltransferase (DNA-directed), EC 2.7.7.7
   diphosphate(3-) + DNA <=> dCTP(3-) + DNA  (intracellular)
   Genes: dnaN [AARI_00020] or AARI_RS01985 [AARI_03180] or AARI_RS03035 [AARI_05190] or AARI_RS07120 [AARI_13030] or holA [AARI_16950] or AARI_RS09985 [AARI_18340] or polA [AARI_19350] or dnaE [AARI_20640] or AARI_RS11615 [AARI_21390] or AARI_RS13480 [AARI_24980]

42. dCTP:uridine 5'-phosphotransferase, EC 2.7.1.48
   2 H(+) + dCDP + UMP(2-) <=> uridine + dCTP(3-)  (intracellular)
   Genes: AARI_RS09645 [AARI_17760]

43. ATP:dCDP phosphotransferase, EC 2.7.4.6
   H(+) + ATP + dCDP <=> dCTP(3-) + ADP  (intracellular)
   Genes: ndk [AARI_18250] or MetaCyc_GI6T_1979_MONOMER

44. dATP:uridine 5'-phosphotransferase, EC 2.7.1.48
   H(+) + dADP + UMP(2-) <=> dATP + uridine  (intracellular)
   Genes: AARI_RS09645 [AARI_17760]

45. dGTP:uridine 5'-phosphotransferase, EC 2.7.1.48
   2 H(+) + dGDP + UMP(2-) <=> uridine + dGTP(3-)  (intracellular)
   Genes: AARI_RS09645 [AARI_17760]

46. dTTP:uridine 5'-phosphotransferase, EC 2.7.1.48
   2 H(+) + dTDP + UMP(2-) <=> uridine + dTTP(3-)  (intracellular)
   Genes: AARI_RS09645 [AARI_17760]

47. deoxythymidine triphosphate:DNA deoxynucleotidyltransferase (DNA-directed), EC 2.7.7.7
   diphosphate(3-) + DNA <=> dTTP(3-) + DNA  (intracellular)
   Genes: dnaN [AARI_00020] or AARI_RS01985 [AARI_03180] or AARI_RS03035 [AARI_05190] or AARI_RS07120 [AARI_13030] or holA [AARI_16950] or AARI_RS09985 [AARI_18340] or polA [AARI_19350] or dnaE [AARI_20640] or AARI_RS11615 [AARI_21390] or AARI_RS13480 [AARI_24980]

48. ATP:dTDP phosphotransferase, EC 2.7.4.6
   H(+) + dTDP + ATP <=> dTTP(3-) + ADP  (intracellular)
   Genes: ndk [AARI_18250] or MetaCyc_GI6T_1979_MONOMER

49. Uridine 5'-monophosphate phosphohydrolase, EC 3.1.3.1, 3.1.3.2, 3.1.3.25, 3.1.3.31, 3.1.3.5, 3.1.4.16
   H2O + UMP(2-) <=> uridine + phosphate  (intracellular)
   Genes: AARI_RS01800 [AARI_02770]

50. Uridine triphosphate pyrophosphohydrolase, EC 3.1.3.31, 3.1.4.1, 3.6.1.19, 3.6.1.23, 3.6.1.8, 3.6.1.9
   H(+) + diphosphate(3-) + UMP(2-) <=> UTP (3-) + H2O  (intracellular)
   Genes: rdgB [AARI_12970]

51. ATP:UDP phosphotransferase, EC 2.7.4.6
   H(+) + UDP + ATP <=> UTP (3-) + ADP  (intracellular)
   Genes: ndk [AARI_18250] or MetaCyc_GI6T_1979_MONOMER

52. UTP:L-glutamine amido-ligase (ADP-forming), EC 6.3.4.2
   2 H(+) + CTP(3-) + ADP + L-glutamate + phosphate <=> UTP (3-) + H2O + ATP + L-glutamine zwitterion  (intracellular)
   Genes: AARI_RS06420 [AARI_11630] or MetaCyc_GI6T_1252_MONOMER

53. hydrogen-carbonate:L-glutamine amido-ligase (ADP-forming, carbamate-phosphorylating), EC 6.3.5.5
   H2O + 2 ATP + L-glutamine zwitterion + bicarbonate <=> 2 H(+) + carbamoyl phosphate(2-) + 2 ADP + L-glutamate + phosphate  (intracellular)
   Genes: carB [AARI_17130] or carA [AARI_17140] or MetaCyc_GI6T_1858_MONOMER or MetaCyc_GI6T_1859_MONOMER

54. carbamoyl-phosphate:L-aspartate carbamoyltransferase, EC 2.1.3.2
   H(+) + N-carbamoyl-L-aspartate(2-) + phosphate <=> carbamoyl phosphate(2-) + L-aspartate(1-)  (intracellular)
   Genes: AARI_RS09375 [AARI_17170] or MetaCyc_GI6T_1862_MONOMER

55. UTP phosphohydrolase, EC 3.1.3.31, 3.1.3.8, 3.6.1.15, 3.6.1.28, 3.6.1.3, 3.6.1.39, 3.6.1.5, 3.6.1.6, 3.6.1.9, 3.6.3.44, 3.6.4.1, 3.6.4.12, 3.6.4.13, 3.6.4.2, 3.6.4.8, 3.6.4.9
   H(+) + H(+) + UDP + phosphate <=> UTP (3-) + H2O  (intracellular)

56. ATP:dUDP phosphotransferase, EC 2.7.4.6
   H(+) + ATP + dUDP <=> dUTP(3-) + ADP  (intracellular)
   Genes: ndk [AARI_18250]

57. (S)-dihydroorotate:fumarate oxidoreductase, EC 1.3.98.1
   orotate + succinate(2-) <=> (S)-dihydroorotate + fumarate(2-)  (intracellular)
   Genes: AARI_RS09165 [AARI_16750] or AARI_RS16845 [AARI_31480]

58. (S)-dihydroorotate amidohydrolase, EC 3.5.2.3
   H2O + (S)-dihydroorotate <=> H(+) + N-carbamoyl-L-aspartate(2-)  (intracellular)
   Genes: AARI_RS09370 [AARI_17160] or MetaCyc_GI6T_1861_MONOMER or MetaCyc_GI6T_3411_MONOMER

59. (S)-dihydroorotate:quinone oxidoreductase, EC 1.3.5.2
   orotate + a quinol <=> a quinone + (S)-dihydroorotate  (intracellular)
   Genes: AARI_RS09165 [AARI_16750] or AARI_RS16845 [AARI_31480]

60. (S)-dihydroorotate:NAD+ oxidoreductase, EC 1.3.1.14, 1.3.3.2, 1.3.99.11
   H(+) + NADH(2-) + orotate <=> (S)-dihydroorotate + NAD(+)  (intracellular)
   Genes: AARI_RS09165 [AARI_16750] or AARI_RS16845 [AARI_31480]

61. 3-hydroxypropionate:NADP+ oxidoreductase, EC 1.1.1.-, 1.1.1.298
   H(+) + 3-oxopropanoate + NADPH <=> NADP(+) + 3-hydroxypropanoate  (intracellular)
   Genes: AARI_RS02120 [AARI_03450]

62. NADPH:oxidized-thioredoxin oxidoreductase, EC 1.6.4.5, 1.8.1.9
   H(+) + thioredoxin disulfide + NADPH <=> thioredoxin + NADP(+)  (intracellular)
   Genes: trxB [AARI_34270] or MetaCyc_GI6T_3697_MONOMER

63. 2'-Deoxyuridine 5'-diphosphate:oxidized-thioredoxin 2'-oxidoreductase, EC 1.17.4.1
   thioredoxin + UDP <=> thioredoxin disulfide + H2O + dUDP  (intracellular)
   Genes: nrdF [AARI_17820] or nrdE [AARI_17830] or nrdF [AARI_29930] or nrdE [AARI_29940] or MetaCyc_GI6T_1935_MONOMER or MetaCyc_GI6T_1936_MONOMER or MetaCyc_GI6T_1938_MONOMER or MetaCyc_GI6T_3234_MONOMER or MetaCyc_GI6T_3235_MONOMER or MetaCyc_GI6T_3282_MONOMER

64. 2'-Deoxycytidine diphosphate:oxidized-thioredoxin 2'-oxidoreductase, EC 1.17.4.1
   thioredoxin + CDP <=> thioredoxin disulfide + H2O + dCDP  (intracellular)
   Genes: nrdF [AARI_17820] or nrdE [AARI_17830] or nrdF [AARI_29930] or nrdE [AARI_29940]

65. ATP:dCMP phosphotransferase, EC 2.7.4.14, 2.7.4.25, 2.7.4.-
   dCDP + ADP <=> dCMP(2-) + ATP  (intracellular)
   Genes: cmk [AARI_11880] or MetaCyc_GI6T_1277_MONOMER

66. 2'-Deoxycytidine 5'-monophosphate phosphohydrolase, EC 3.1.3.-, 3.1.3.5
   H2O + dCMP(2-) <=> 2'-deoxycytidine + phosphate  (intracellular)
   Genes: AARI_RS01800 [AARI_02770]

67. dCDP nucleotidohydrolase, EC 3.6.1.12, 3.6.1.15, 3.6.1.19, 3.6.1.6, 3.6.1.9
   H2O + dCDP <=> H(+) + dCMP(2-) + phosphate  (intracellular)
   Genes: cmk [AARI_11880]

68. ATP:pseudouridine 5'-phosphotransferase, EC 2.7.1.83
   H(+) + pseudouridine 5'-phosphate(2-) + ADP <=> ATP + pseudouridine  (intracellular)

69. ATP:CDP phosphotransferase, EC 2.7.4.3, 2.7.4.6
   H(+) + CDP + ATP <=> CTP(3-) + ADP  (intracellular)
   Genes: ndk [AARI_18250] or MetaCyc_GI6T_1979_MONOMER

70. CTP phosphohydrolase, EC 3.1.3.2, 3.1.3.8, 3.1.4.16, 3.1.4.37, 3.6.1.15, 3.6.1.28, 3.6.1.3, 3.6.1.5, 3.6.1.6, 3.6.1.9, 3.6.3.44, 3.6.4.1, 3.6.4.12, 3.6.4.13, 3.6.4.2, 3.6.4.8, 3.6.4.9
   H2O + CTP(3-) <=> H(+) + CDP + phosphate  (intracellular)

71. ATP:CMP phosphotransferase, EC 2.7.4.14, 2.7.4.25, 2.7.4.3
   CDP + ADP <=> ATP + CMP  (intracellular)
   Genes: cmk [AARI_11880] or MetaCyc_GI6T_1277_MONOMER

Genes: nrdF, nrdE, MetaCyc_GI6T_1935_MONOMER, MetaCyc_GI6T_1936_MONOMER, MetaCyc_GI6T_1938_MONOMER, MetaCyc_GI6T_3234_MONOMER, MetaCyc_GI6T_3235_MONOMER, MetaCyc_GI6T_3282_MONOMER, pyrH, cmk, MetaCyc_GI6T_1047_MONOMER, MetaCyc_GI6T_1277_MONOMER, carB, carA, MetaCyc_GI6T_1858_MONOMER, MetaCyc_GI6T_1859_MONOMER, AARI_RS09375, MetaCyc_GI6T_1862_MONOMER, AARI_RS09370, MetaCyc_GI6T_1861_MONOMER, MetaCyc_GI6T_3411_MONOMER, AARI_RS09165, AARI_RS16845, pyrE, MetaCyc_GI6T_215_MONOMER, AARI_RS05925, rpoZ, AARI_RS12580, AARI_RS12765, rpoB, ndk, MetaCyc_GI6T_1979_MONOMER, dcd, AARI_RS06420, MetaCyc_GI6T_1252_MONOMER, upp, pyrR, MetaCyc_GI6T_516_MONOMER, MetaCyc_GI6T_1863_MONOMER, AARI_RS09645, MetaCyc_GI6T_1922_MONOMER, AARI_RS01800, AARI_RS04200, MetaCyc_GI6T_795_MONOMER, trxB, MetaCyc_GI6T_3697_MONOMER, MetaCyc_GI6T_2760_MONOMER, dnaN, AARI_RS01985, AARI_RS03035, AARI_RS07120, holA, AARI_RS09985, polA, dnaE, AARI_RS11615, AARI_RS13480, dut, rdgB, MetaCyc_GI6T_2181_MONOMER, AARI_RS02065, tmk, AARI_RS01455, MetaCyc_GI6T_236_MONOMER, AARI_RS04705, AARI_RS04205, MetaCyc_GI6T_796_MONOMER, AARI_RS12895, MetaCyc_GI6T_2584_MONOMER, MetaCyc_GI6T_360_MONOMER, MetaCyc_GI6T_561_MONOMER, pyrF, MetaCyc_GI6T_1857_MONOMER, AARI_RS02120, MetaCyc_GI6T_515_MONOMER, MetaCyc_GI6T_451_MONOMER, MetaCyc_GI6T_1111_MONOMER, MetaCyc_GI6T_1275_MONOMER, MetaCyc_GI6T_2242_MONOMER, MetaCyc_GI6T_2398_MONOMER, MetaCyc_GI6T_2514_MONOMER